AGORA2 Streptococcus mutans UA159: Nucleotide interconversion
Organism: Streptococcus mutans UA159
48 reactions and 44 genes.

1. Adenylate Kinase (ADK1), EC 2.7.4.3
   AMP + ATP <-> 2 ADP  (cytosol)
   Genes: (NP_722303.1 or SMU_2005) or NP_720564.1

2. Adenylate Cyclase (ADNCYC), EC 4.6.1.1
   ATP -> 3,5-cyclic AMP(1-) + Diphosphate  (cytosol)
   Genes: SMU_1048 or SMU_1048

3. ADPribose Diphosphatase (ADPRDP), EC 3.6.1.13
   ADPribose + Water -> AMP + 2 proton + alpha-D-Ribose 5-phosphate  (cytosol)
   Genes: SMU_1634c or SMU_1416c

4. Adenylosuccinate Synthase (ADSS), EC 6.3.4.4
   L-aspartate + GTP + IMP -> N6-(1,2-Dicarboxyethyl)-AMP + GDP + 2 proton + hydrogenphosphate  (cytosol)
   Genes: SMU_268 or NP_720730.1

5. 3, 5-Bisphosphate Nucleotidase (BPNT), EC 3.1.3.7, 3.1.3.97
   Water + adenosine 3,5-bismonophosphate(4-) -> AMP + hydrogenphosphate  (cytosol)

6. ATPcytidine 5-Phosphotransferase (CYTDK1), EC 2.7.1.213, 2.7.1.48
   ATP + Cytidine -> ADP + CMP + proton  (cytosol)
   Genes: SMU_1386

7. cytidine kinase (GTP) (CYTDK2), EC 2.7.1.213, 2.7.1.48
   Cytidine + GTP -> CMP + GDP + proton  (cytosol)
   Genes: SMU_1386

8. ITPcytidine 5-phosphotransferase (CYTDK3), EC 2.7.4.14
   Cytidine + ITP(3-) -> CMP + proton + IDP(3-)  (cytosol)
   Genes: SMU_696 or NP_721122.1

9. Cytidylate Kinase (CMP) (CYTK1), EC 2.7.4.14, 2.7.4.25
   ATP + CMP <-> ADP + CDP  (cytosol)
   Genes: NP_721122.1 or SMU_696

10. Ribonucleoside-Diphosphate Reductase (CDP) (RNDR3), EC 1.17.4.1
   CDP + Reduced thioredoxin -> dCDP + Water + Oxidized thioredoxin  (cytosol)
   Genes: SMU_668c and SMU_1777 and SMU_667

11. Cytidylate Kinase (dCMP) (CYTK2), EC 2.7.4.13, 2.7.4.14, 2.7.4.25
   ATP + dCMP <-> ADP + dCDP  (cytosol)
   Genes: SMU_696 or NP_721122.1

12. Deoxyguanylate Kinase (dGMP:ATP) (DGK1), EC 2.7.4.12, 2.7.4.13, 2.7.4.8
   ATP + dGMP <-> ADP + dGDP  (cytosol)
   Genes: (SMU_478 or NP_720918.1) or (NP_720918.1 or SMU_478)

13. Deoxyuridine Kinase (ATP:Deoxyuridine) (DURIK1), EC 2.7.1.145, 2.7.1.21
   ATP + Deoxyuridine -> ADP + dUMP + proton  (cytosol)
   Genes: NP_721478.1 or SMU_1086

14. Thymidylate Synthase (TMDS), EC 2.1.1.45
   dUMP + 5,10-Methylenetetrahydrofolate -> 7,8-Dihydrofolate + dTMP  (cytosol)
   Genes: NP_721343.1 or SMU_944

15. DTMP Kinase (DTMPK), EC 2.7.4.12, 2.7.4.13, 2.7.4.9
   ATP + dTMP -> ADP + dTDP  (cytosol)
   Genes: SMU_1663 or NP_721996.1

16. Nucleoside-Diphosphate Kinase (ATP:dTDP) (NDPK4), EC 2.7.4.6
   ATP + dTDP <-> ADP + dTTP  (cytosol)

17. ATP:dUMP Phosphotransferase (URIDK3), EC 3.2.1.18
   ATP + dUMP <-> ADP + dUDP  (cytosol)
   Genes: NP_721960.1 or (NP_720918.1 or SMU_478)

18. Deoxyuridine Phosphorylase (DURIPP), EC 2.4.2.1, 2.4.2.2, 2.4.2.3, 2.4.2.4
   Deoxyuridine + hydrogenphosphate <-> 2-Deoxy-D-ribose 1-phosphate + uracil  (cytosol)
   Genes: (NP_721606.1 or SMU_1227 or NP_721608.1 or SMU_1229) or (SMU_1124 or NP_721511.1) or NP_722412.1

19. Guanylate Kinase (GMP:ATP) (GK1), EC 2.7.4.8
   ATP + GMP <-> ADP + GDP  (cytosol)
   Genes: (NP_720918.1 or SMU_478) or (SMU_478 or NP_720918.1)

20. IMP Dehydrogenase (IMPD), EC 1.1.1.205
   Water + IMP + Nicotinamide adenine dinucleotide -> proton + Nicotinamide adenine dinucleotide - reduced + Xanthosine 5-phosphate  (cytosol)
   Genes: SMU_2157

21. 5-Nucleotidase (XMP) (NTD10), EC 3.1.3.5
   Water + Xanthosine 5-phosphate -> hydrogenphosphate + xanthosine  (cytosol)
   Genes: NP_721592.1 or SMU_1213c

22. Purine-Nucleoside Phosphorylase (Xanthosine) (PUNP7), EC 2.4.2.-, 2.4.2.1
   hydrogenphosphate + xanthosine <-> alpha-D-Ribose 1-phosphate + Xanthine  (cytosol)
   Genes: (SMU_1227 or NP_721606.1 or SMU_1229 or NP_721608.1) or NP_722412.1

23. Purine-Nucleoside Phosphorylase (Adenosine) (PUNP1), EC 2.4.2.1
   Adenosine + hydrogenphosphate <-> Adenine + alpha-D-Ribose 1-phosphate  (cytosol)
   Genes: (NP_721608.1 or SMU_1229 or SMU_1227 or NP_721606.1) or NP_722412.1

24. Guanosine Aminohydrolase (r1384), EC 3.5.4.15
   Guanosine + Water + proton <-> Ammonium + xanthosine  (cytosol)
   Genes: SMU_1263 or NP_721639.1

25. Nucleoside-Diphosphate Kinase (ATP:GDP) (NDPK1), EC 2.7.4.6
   ATP + GDP <-> ADP + GTP  (cytosol)

26. Nucleoside-Diphosphate Kinase (ATP:UDP) (NDPK2), EC 2.7.4.6
   ATP + UDP <-> ADP + UTP  (cytosol)

27. CTP Synthase (NH3) (CTPS1), EC 6.3.4.2
   ATP + Ammonium + UTP -> ADP + CTP + 2 proton + hydrogenphosphate  (cytosol)
   Genes: SMU_97 or (NP_720787.1 or SMU_334)

28. ribonucleoside-triphosphate reductase (CTP) (RNTR3), EC 1.17.4.2
   CTP + Reduced thioredoxin -> dCTP + Water + Oxidized thioredoxin  (cytosol)
   Genes: SMU_2074

29. UTPcytidine 5-phosphotransferase (CYTDK4), EC 2.7.1.48
   Cytidine + UTP -> CMP + proton + UDP  (cytosol)
   Genes: SMU_1386

30. ribonucleoside-triphosphate reductase (UTP) (RNTR4), EC 1.17.4.2
   Reduced thioredoxin + UTP -> dUTP + Water + Oxidized thioredoxin  (cytosol)
   Genes: SMU_2074

31. ATP:nucleoside-phosphate phosphotransferase (NPPH)
   ATP + Nucleoside phosphate <-> ADP + Nucleoside diphosphate  (cytosol)
   Genes: SMU_478 or NP_720918.1

32. 5-Nucleotidase (dAMP) (NTD6), EC 3.1.3.5, 3.1.3.89
   dAMP(2-) + Water -> 2-deoxyadenosine + hydrogenphosphate  (cytosol)
   Genes: NP_721592.1 or SMU_1213c

33. Deoxyadenosine Deaminase (DADA), EC 3.5.4.4
   2-deoxyadenosine + Water + proton -> Deoxyinosine + Ammonium  (cytosol)
   Genes: SMU_1295 or NP_721666.1

34. 5-Nucleotidase (AMP) (NTD7), EC 3.1.3.5
   AMP + Water -> Adenosine + hydrogenphosphate  (cytosol)
   Genes: SMU_1213c or NP_721592.1

35. Adenosine Kinase (ADNK1), EC 2.7.1.20, 2.7.1.74
   Adenosine + ATP -> ADP + AMP + proton  (cytosol)
   Genes: SMU_1613c or NP_721948.1

36. 5-Nucleotidase (dGMP) (NTD8), EC 3.1.3.5, 3.1.3.89
   dGMP + Water -> Deoxyguanosine + hydrogenphosphate  (cytosol)
   Genes: NP_721592.1 or SMU_1213c

37. 5-Nucleotidase (GMP) (NTD9), EC 3.1.3.5
   GMP + Water -> Guanosine + hydrogenphosphate  (cytosol)
   Genes: SMU_1213c or NP_721592.1

38. Ribonucleoside-Diphosphate Reductase (ADP) (RNDR1), EC 1.17.4.1
   ADP + Reduced thioredoxin -> dADP + Water + Oxidized thioredoxin  (cytosol)
   Genes: SMU_1777 and SMU_668c and SMU_667

39. guanylate kinase (GMPdATP) (GK2), EC 2.7.4.8
   dATP + GMP <-> dADP + GDP  (cytosol)
   Genes: NP_720918.1 or SMU_478

40. ATP:AMP Phosphotransferase Ec:2.7.4.11 (r0345)
   ATP + dAMP(2-) <-> ADP + dADP  (cytosol)
   Genes: (SMU_2005 or NP_722303.1) or NP_720564.1

41. Ribonucleoside-Diphosphate Reductase (GDP) (RNDR2), EC 1.17.4.1
   GDP + Reduced thioredoxin -> dGDP + Water + Oxidized thioredoxin  (cytosol)
   Genes: SMU_667 and SMU_668c and SMU_1777

42. Ribonucleoside-Diphosphate Reductase (UDP) (RNDR4), EC 1.17.4.1
   Reduced thioredoxin + UDP -> dUDP + Water + Oxidized thioredoxin  (cytosol)
   Genes: SMU_667 and SMU_668c and SMU_1777

43. ribonucleoside-triphosphate reductase (ATP) (RNTR1), EC 1.17.4.2
   ATP + Reduced thioredoxin -> dATP + Water + Oxidized thioredoxin  (cytosol)
   Genes: SMU_2074

44. ribonucleoside-triphosphate reductase (GTP) (RNTR2), EC 1.17.4.2
   GTP + Reduced thioredoxin -> dGTP + Water + Oxidized thioredoxin  (cytosol)
   Genes: SMU_2074

45. Nucleoside triphosphate tripolyhydrolase (NTPTP1), EC 3.1.5.1
   dGTP + Water -> Deoxyguanosine + triphosphate(5-)  (cytosol)
   Genes: SMU_719c

46. adenylate kinase (Inorganic triphosphate) (ADK2), EC 2.7.4.3
   AMP + triphosphate(5-) <-> ADP + Diphosphate  (cytosol)
   Genes: SMU_2005 or NP_722303.1

47. Thymidine Kinase (ATP:Thymidine) (TMDK1), EC 2.7.1.145, 2.7.1.21
   ATP + Thymidine -> ADP + dTMP + proton  (cytosol)
   Genes: SMU_1086 or NP_721478.1

48. UMP Kinase (UMPK), EC 2.7.4.14, 2.7.4.22, 2.7.4.4
   ATP + UMP <-> ADP + UDP  (cytosol)
   Genes: NP_721960.1 or (SMU_2005 or NP_722303.1) or (NP_720918.1 or SMU_478)